Cofactor and Prosthetic Group Biosynthesis in Mycoplasma dispar ATCC 27140
Subsystem of EMBL GEMs Mycoplasma dispar ATCC 27140, a genome-scale metabolic model of Mycoplasma dispar ATCC 27140. It holds 23 reactions and 7 genes.
The model file names no subsystems; reactions are grouped by the subsystem or pathway that their identifiers have in BiGG, VMH, KEGG or MetaCyc, so a group may be only a fragment of its pathway.

1. Dihydrofolate synthase (DHFS), EC 6.3.2.17
   ATP + Dihydropteroate + L-Glutamate => ADP + 7,8-Dihydrofolate + H+ + Phosphate  (cytosol)

2. Dihydrofolate reductase (DHFR), EC 1.5.1.3
   7,8-Dihydrofolate + H+ + NADPH <=> NADP+ + 5,6,7,8-Tetrahydrofolate  (cytosol)

3. GTP cyclohydrolase I (GTPCI), EC 3.5.4.16
   GTP + H2O => 2-Amino-4-hydroxy-6-(erythro-1,2,3-trihydroxypropyl)dihydropteridine triphosphate + Formate + H+  (cytosol)

4. Dihydroneopterin triphosphate pyrophosphatase (DNTPPA), EC 3.6.1.67
   2-Amino-4-hydroxy-6-(erythro-1,2,3-trihydroxypropyl)dihydropteridine triphosphate + H2O => Dihydroneopterin monophosphate + H+ + Diphosphate  (cytosol)
   Genes: WP_044635499.1

5. Dihydroneopterin monophosphate dephosphorylase (DNMPPA), EC 3.6.1.-
   Dihydroneopterin monophosphate + H2O => Dihydroneopterin + Phosphate  (cytosol)
   Genes: WP_044635499.1

6. Isopentenyl-diphosphate D-isomerase (IPDDI), EC 5.3.3.2
   Isopentenyl diphosphate <=> Dimethylallyl diphosphate  (cytosol)

7. Dimethylallyltranstransferase (DMATT), EC 2.5.1.1
   Dimethylallyl diphosphate + Isopentenyl diphosphate => Geranyl diphosphate + Diphosphate  (cytosol)

8. Geranyltranstransferase (GRTT), EC 2.5.1.10
   Geranyl diphosphate + Isopentenyl diphosphate => Farnesyl diphosphate + Diphosphate  (cytosol)

9. Octaprenyl pyrophosphate synthase (OCTDPS), EC 2.5.1.90
   Farnesyl diphosphate + 5 Isopentenyl diphosphate => All-trans-Octaprenyl diphosphate + 5 Diphosphate  (cytosol)

10. 1,4-dihydroxy-2-naphthoate octaprenyltransferase (DHNAOT4), EC 2.5.1.74
   1,4-Dihydroxy-2-naphthoate + H+ + All-trans-Octaprenyl diphosphate => 2-Demethylmenaquinol 8 + CO2 + Diphosphate  (cytosol)

11. S-adenosylmethione:2-demthylmenaquinole methyltransferase (menaquinone 8) (AMMQLT8), EC 2.1.1.163
   2-Demethylmenaquinol 8 + S-Adenosyl-L-methionine => S-Adenosyl-L-homocysteine + H+ + Menaquinol 8  (cytosol)

12. NAD diphosphatase (NADDP), EC 3.6.1.9
   H2O + NAD+ => AMP + 2 H+ + NMN  (cytosol)
   Genes: WP_044635637.1

13. Nicotinamide-nucleotide adenylyltransferase (NMNAT), EC 2.7.7.18
   ATP + H+ + NMN => NAD+ + Diphosphate  (cytosol)
   Genes: WP_044635767.1

14. NAD kinase (NADK), EC 2.7.1.23
   ATP + NAD+ => ADP + H+ + NADP+  (cytosol)

15. NAD synthase (nh3) (NADS1), EC 6.3.1.5
   ATP + Deamino-NAD+ + Ammonium => AMP + H+ + NAD+ + Diphosphate  (cytosol)
   Genes: WP_044635454.1

16. Naphthoate synthase (NPHS), EC 4.1.3.36
   O-Succinylbenzoyl-CoA => CoA + 1,4-Dihydroxy-2-naphthoate  (cytosol)

17. Riboflavin kinase (RBFK), EC 2.7.1.26
   ATP + Riboflavin => ADP + FMN + H+  (cytosol)
   Genes: WP_044635306.1

18. FMN adenylyltransferase (FMNAT), EC 2.7.7.2
   ATP + FMN + H+ => FAD + Diphosphate  (cytosol)
   Genes: WP_044635306.1

19. Thiamine kinase (TMK), EC 2.7.1.89
   ATP + Thiamin => ADP + H+ + Thiamin monophosphate  (cytosol)
   Genes: WP_052506186.1

20. Thiamine-phosphate kinase (TMPK), EC 2.7.4.16
   ATP + Thiamin monophosphate => ADP + Thiamine diphosphate  (cytosol)

21. D-alanine transaminase (ALATA_D2)
   D-Alanine + Pyridoxal 5'-phosphate => Pyridoxamine 5'-phosphate + Pyruvate  (cytosol)
   Genes: WP_044635742.1

22. Pyridoxamine 5'-phosphate oxidase (PYAM5PO), EC 1.4.3.5
   H2O + O2 + Pyridoxamine 5'-phosphate => Hydrogen peroxide + Ammonium + Pyridoxal 5'-phosphate  (cytosol)

23. Alanine transaminase (ALATA_L2)
   L-Alanine + Pyridoxal 5'-phosphate => Pyridoxamine 5'-phosphate + Pyruvate  (cytosol)
   Genes: WP_044635742.1

Genes: WP_044635742.1, WP_044635499.1, WP_044635306.1, WP_044635637.1, WP_044635454.1, WP_044635767.1, WP_052506186.1